KBase model GCF_000757825.1: Citric Acid Cycle
Organism: Cedecea neteri
3 reactions and 11 genes.
The model file names no subsystems; reactions are grouped by the subsystem or pathway that their identifiers have in BiGG, VMH, KEGG or MetaCyc, so a group may be only a fragment of its pathway.

- Fumarate + 2-Demethylmenaquinol 8 <=> Succinate + 2-Demethylmenaquinone 8 in the cytosol. fumarate reductase (EC 1.3.99.1), encoded by (JT31_RS06045 and JT31_RS10195) or (JT31_RS06055 and JT31_RS07255 and JT31_RS07675 and JT31_RS10205 and JT31_RS06050 and JT31_RS10210) or (JT31_RS06040 and JT31_RS10200 and JT31_RS06045 and JT31_RS10195).
- Fumarate + Menaquinol 8 <=> Succinate + Menaquinone 8 in the cytosol. fumarate reductase (EC 1.3.99.1), encoded by (JT31_RS06045 and JT31_RS10195) or (JT31_RS06055 and JT31_RS07255 and JT31_RS07675 and JT31_RS10205 and JT31_RS06050 and JT31_RS10210) or (JT31_RS06045 and JT31_RS10200 and JT31_RS10195 and JT31_RS06040).
- L-Malate + Menaquinone 8 => Oxaloacetate + Menaquinol 8 in the cytosol. Malate dehydrogenase (menaquinone 8 as acceptor) (EC 1.1.99.16), encoded by JT31_RS21955.

Genes: JT31_RS06045, JT31_RS10195, JT31_RS06055, JT31_RS07255, JT31_RS07675, JT31_RS10205, JT31_RS06050, JT31_RS10210, JT31_RS10200, JT31_RS06040, JT31_RS21955